GCA_025147485.1 (dienerlab/2026_strain_course): pyrimidine deoxyribonucleotide phosphorylation
Organism: an organism or community that the file does not name
5 reactions and 3 genes.

1. ATP:UMP phosphotransferase, EC 2.7.4.22, 2.7.4.14
   H+ + ATP + UMP <=> ADP + UDP  (cytosol)
   Genes: CP102263_1_1445 or CP102263_1_3734
   KEGG R00158; MetaNetX MNXR105118

2. ATP:CMP phosphotransferase, EC 2.7.4.22, 2.7.4.14
   H+ + ATP + CMP => ADP + CDP  (cytosol)
   Genes: CP102263_1_1445 or CP102263_1_3734
   KEGG R00512; MetaNetX MNXR97047

3. ATP:dCMP phosphotransferase, EC 2.7.4.22, 2.7.4.14
   H+ + ATP + dCMP <=> ADP + dCDP  (cytosol)
   Genes: CP102263_1_1445 or CP102263_1_3734
   KEGG R01665; MetaNetX MNXR97053

4. ATP:(d)GMP phosphotransferase, EC 2.7.4.8
   H+ + ATP + dGMP <=> ADP + dGDP  (cytosol)
   Genes: CP102263_1_3664
   KEGG R02090; MetaNetX MNXR97320

5. ATP:deoxynucleoside-phosphate phosphotransferase, EC 2.7.4.25, 2.7.4.14, 2.7.4.13
   ATP + Deoxynucleoside phosphate <=> ADP + Deoxynucleoside diphosphate  (cytosol)
   Genes: CP102263_1_3734

Genes: CP102263_1_1445, CP102263_1_3734, CP102263_1_3664